Phosphonate and phosphinate metabolism in an organism or community that the file does not name
Subsystem of P3_C9 (Mvgnu/glyclact), a genome-scale metabolic model of an organism or community that the file does not name. It holds 3 reactions and 1 gene.
The model file names no subsystems; reactions are grouped by the subsystem or pathway that their identifiers have in BiGG, VMH, KEGG or MetaCyc, so a group may be only a fragment of its pathway.

1. 2 aminoethylphosphonate pyruvate transaminase
   2-Aminoethylphosphonate + Pyruvate <-> L-Alanine + Phosphonoacetaldehyde + H+  (cytosol)

2. Phosphonoaldehyde dehydrogenase   NADH
   Nicotinamide adenine dinucleotide - reduced + O2 + Phosphonoacetaldehyde <-> H2O + Nicotinamide adenine dinucleotide + Phosphonoacetate  (cytosol)

3. Phosphonoacetate hydrolase
   H2O + Phosphonoacetate -> Acetate + Phosphate  (cytosol)
   Genes: ANFKBPLA_02707